One subsystem of AA2 (Toepfer-Lab/C7-maize-syncom), a genome-scale metabolic model of an organism or community that the file does not name: 245 reactions and 213 genes (part 2 of 2).
The model file names no subsystems; reactions are grouped by the subsystem or pathway that their identifiers have in BiGG, VMH, KEGG or MetaCyc, so a group may be only a fragment of its pathway.

- ATP [cytosol] + H2O [cytosol] + 1,2-ditetradec-7-enoyl-sn-glycerol 3-phosphate [cytosol] => ADP [cytosol] + H+ [cytosol] + 1,2-ditetradec-7-enoyl-sn-glycerol 3-phosphate [periplasm] + Phosphate [cytosol]. Phosphatidate transport via ABC system (n-C14:1, periplasm), encoded by WP_007879265.1 or WP_079212229.1.
- ATP [cytosol] + H2O [cytosol] + 1,2-dihexadecanoyl-sn-glycerol 3-phosphate [cytosol] => ADP [cytosol] + H+ [cytosol] + 1,2-dihexadecanoyl-sn-glycerol 3-phosphate [periplasm] + Phosphate [cytosol]. Phosphatidate transport via ABC system (n-C16:0, periplasm), encoded by WP_007879265.1 or WP_079212229.1.
- ATP [cytosol] + H2O [cytosol] + 1,2-dihexadec-9-enoyl-sn-glycerol 3-phosphate [cytosol] => ADP [cytosol] + H+ [cytosol] + 1,2-dihexadec-9-enoyl-sn-glycerol 3-phosphate [periplasm] + Phosphate [cytosol]. Phosphatidate transport via ABC system (n-C16:1, periplasm), encoded by WP_007879265.1 or WP_079212229.1.
- ATP [cytosol] + H2O [cytosol] + 1,2-dioctadecanoyl-sn-glycerol 3-phosphate [cytosol] => ADP [cytosol] + H+ [cytosol] + 1,2-dioctadecanoyl-sn-glycerol 3-phosphate [periplasm] + Phosphate [cytosol]. Phosphatidate transport via ABC system (n-C18:0, periplasm), encoded by WP_007879265.1 or WP_079212229.1.
- ATP [cytosol] + H2O [cytosol] + 1,2-dioctadec-11-enoyl-sn-glycerol 3-phosphate [cytosol] => ADP [cytosol] + H+ [cytosol] + 1,2-dioctadec-11-enoyl-sn-glycerol 3-phosphate [periplasm] + Phosphate [cytosol]. Phosphatidate transport via ABC system (n-C18:1, periplasm), encoded by WP_007879265.1 or WP_079212229.1.
- ATP [cytosol] + H2O [cytosol] + Phosphatidylethanolamine (didodecanoyl, n-C12:0) [cytosol] => ADP [cytosol] + H+ [cytosol] + Phosphatidylethanolamine (didodecanoyl, n-C12:0) [periplasm] + Phosphate [cytosol]. Phosphatidylethanolamine transport via ABC system (n-C12:0, periplasm), encoded by WP_007879265.1 or WP_079212229.1.
- ATP [cytosol] + H2O [cytosol] + Phosphatidylethanolamine (dihexadecanoyl, n-C16:0) [cytosol] => ADP [cytosol] + H+ [cytosol] + Phosphatidylethanolamine (dihexadecanoyl, n-C16:0) [periplasm] + Phosphate [cytosol]. Phosphatidylethanolamine transport via ABC system (n-C16:0, periplasm), encoded by WP_007879265.1 or WP_079212229.1.
- ATP [cytosol] + H2O [cytosol] + Phosphatidylethanolamine (dihexadec-9enoyl, n-C16:1) [cytosol] => ADP [cytosol] + H+ [cytosol] + Phosphatidylethanolamine (dihexadec-9enoyl, n-C16:1) [periplasm] + Phosphate [cytosol]. Phosphatidylethanolamine transport via ABC system (n-C16:1, periplasm), encoded by WP_007879265.1 or WP_079212229.1.
- ATP [cytosol] + H2O [cytosol] + Phosphatidylethanolamine (dioctadecanoyl, n-C18:0) [cytosol] => ADP [cytosol] + H+ [cytosol] + Phosphatidylethanolamine (dioctadecanoyl, n-C18:0) [periplasm] + Phosphate [cytosol]. Phosphatidylethanolamine transport via ABC system (n-C18:0, periplasm), encoded by WP_007879265.1 or WP_079212229.1.
- ATP [cytosol] + H2O [cytosol] + Phosphatidylethanolamine (dioctadec-11-enoyl, n-C18:1) [cytosol] => ADP [cytosol] + H+ [cytosol] + Phosphatidylethanolamine (dioctadec-11-enoyl, n-C18:1) [periplasm] + Phosphate [cytosol]. Phosphatidylethanolamine transport via ABC system (n-C18:1, periplasm), encoded by WP_007879265.1 or WP_079212229.1.
- ATP [cytosol] + H2O [cytosol] + Phosphatidylglycerol (didodecanoyl, n-C12:0) [cytosol] => ADP [cytosol] + H+ [cytosol] + Phosphatidylglycerol (didodecanoyl, n-C12:0) [periplasm] + Phosphate [cytosol]. Phosphatidylglycerol transport via ABC system (n-C12:0, periplasm), encoded by WP_007879265.1 or WP_079212229.1.
- ATP [cytosol] + H2O [cytosol] + Phosphatidylglycerol (ditetradecanoyl, n-C14:0) [cytosol] => ADP [cytosol] + H+ [cytosol] + Phosphatidylglycerol (ditetradecanoyl, n-C14:0) [periplasm] + Phosphate [cytosol]. Phosphatidylglycerol transport via ABC system (n-C14:0, periplasm), encoded by WP_007879265.1 or WP_079212229.1.
- ATP [cytosol] + H2O [cytosol] + Phosphatidylglycerol (ditetradec-7-enoyl, n-C14:1) [cytosol] => ADP [cytosol] + H+ [cytosol] + Phosphatidylglycerol (ditetradec-7-enoyl, n-C14:1) [periplasm] + Phosphate [cytosol]. Phosphatidylglycerol transport via ABC system (n-C14:1, periplasm), encoded by WP_007879265.1 or WP_079212229.1.
- ATP [cytosol] + H2O [cytosol] + Phosphatidylglycerol (dihexadecanoyl, n-C16:0) [cytosol] => ADP [cytosol] + H+ [cytosol] + Phosphatidylglycerol (dihexadecanoyl, n-C16:0) [periplasm] + Phosphate [cytosol]. Phosphatidylglycerol transport via ABC system (n-C16:0, periplasm), encoded by WP_007879265.1 or WP_079212229.1.
- ATP [cytosol] + H2O [cytosol] + Phosphatidylglycerol (dihexadec-9-enoyl, n-C16:1) [cytosol] => ADP [cytosol] + H+ [cytosol] + Phosphatidylglycerol (dihexadec-9-enoyl, n-C16:1) [periplasm] + Phosphate [cytosol]. Phosphatidylglycerol transport via ABC system (n-C16:1, periplasm), encoded by WP_007879265.1 or WP_079212229.1.
- ATP [cytosol] + H2O [cytosol] + Phosphatidylglycerol (dioctadecanoyl, n-C18:0) [cytosol] => ADP [cytosol] + H+ [cytosol] + Phosphatidylglycerol (dioctadecanoyl, n-C18:0) [periplasm] + Phosphate [cytosol]. Phosphatidylglycerol transport via ABC system (n-C18:0, periplasm), encoded by WP_007879265.1 or WP_079212229.1.
- ATP [cytosol] + H2O [cytosol] + Phosphatidylglycerol (dioctadec-11-enoyl, n-C18:1) [cytosol] => ADP [cytosol] + H+ [cytosol] + Phosphatidylglycerol (dioctadec-11-enoyl, n-C18:1) [periplasm] + Phosphate [cytosol]. Phosphatidylglycerol transport via ABC system (n-C18:1, periplasm), encoded by WP_007879265.1 or WP_079212229.1.
- ATP [cytosol] + H2O [cytosol] + Phosphatidylglycerophosphate (didodecanoyl, n-C12:0) [cytosol] => ADP [cytosol] + H+ [cytosol] + Phosphatidylglycerophosphate (didodecanoyl, n-C12:0) [periplasm] + Phosphate [cytosol]. Phosphatidylglycerophosphate transport via ABC system (n-C12:0, periplasm), encoded by WP_007879265.1 or WP_079212229.1.
- ATP [cytosol] + H2O [cytosol] + Phosphatidylglycerophosphate (ditetradecanoyl, n-C14:0) [cytosol] => ADP [cytosol] + H+ [cytosol] + Phosphatidylglycerophosphate (ditetradecanoyl, n-C14:0) [periplasm] + Phosphate [cytosol]. Phosphatidylglycerophosphate transport via ABC system (n-C14:0, periplasm), encoded by WP_007879265.1 or WP_079212229.1.
- ATP [cytosol] + H2O [cytosol] + Phosphatidylglycerophosphate (ditetradec-7-enoyl, n-C14:1) [cytosol] => ADP [cytosol] + H+ [cytosol] + Phosphatidylglycerophosphate (ditetradec-7-enoyl, n-C14:1) [periplasm] + Phosphate [cytosol]. Phosphatidylglycerophosphate transport via ABC system (n-C14:1, periplasm), encoded by WP_007879265.1 or WP_079212229.1.
- ATP [cytosol] + H2O [cytosol] + Phosphatidylglycerophosphate (dihexadecanoyl, n-C16:0) [cytosol] => ADP [cytosol] + H+ [cytosol] + Phosphatidylglycerophosphate (dihexadecanoyl, n-C16:0) [periplasm] + Phosphate [cytosol]. Phosphatidylglycerophosphate transport via ABC system (n-C16:0, periplasm), encoded by WP_007879265.1 or WP_079212229.1.
- ATP [cytosol] + H2O [cytosol] + Phosphatidylglycerophosphate (dihexadec-9-enoyl, n-C16:1) [cytosol] => ADP [cytosol] + H+ [cytosol] + Phosphatidylglycerophosphate (dihexadec-9-enoyl, n-C16:1) [periplasm] + Phosphate [cytosol]. Phosphatidylglycerophosphate transport via ABC system (n-C16:1, periplasm), encoded by WP_007879265.1 or WP_079212229.1.
- ATP [cytosol] + H2O [cytosol] + Phosphatidylglycerophosphate (dioctadecanoyl, n-C18:0) [cytosol] => ADP [cytosol] + H+ [cytosol] + Phosphatidylglycerophosphate (dioctadecanoyl, n-C18:0) [periplasm] + Phosphate [cytosol]. Phosphatidylglycerophosphate transport via ABC system (n-C18:0, periplasm), encoded by WP_007879265.1 or WP_079212229.1.
- ATP [cytosol] + H2O [cytosol] + Phosphatidylglycerophosphate (dioctadec-11-enoyl, n-C18:1) [cytosol] => ADP [cytosol] + H+ [cytosol] + Phosphatidylglycerophosphate (dioctadec-11-enoyl, n-C18:1) [periplasm] + Phosphate [cytosol]. Phosphatidylglycerophosphate transport via ABC system (n-C18:1, periplasm), encoded by WP_007879265.1 or WP_079212229.1.
- 3 Sodium [periplasm] + Phosphate [periplasm] => 3 Sodium [cytosol] + Phosphate [cytosol]. Phosphate transport in via three Na+ symporter (periplasm), encoded by WP_007875915.1.
- H2O [cytosol] + Diphosphate [cytosol] => H+ [periplasm] + 2 Phosphate [cytosol]. Inorganic diphosphatase (one proton translocation) (periplasm) (EC 3.6.1.1), encoded by WP_079211738.1.
- Sodium [periplasm] + Propionate (n-C3:0) [periplasm] => Sodium [cytosol] + Propionate (n-C3:0) [cytosol]. Na+/Propionate symporter (periplasm), no gene assigned.
- H+ [periplasm] + 1-Propanol [periplasm] => H+ [cytosol] + 1-Propanol [cytosol]. Propanol transport in via proton symport (periplasm), no gene assigned.
- ATP [cytosol] + H2O [cytosol] + L-Prolinylglycine [periplasm] => ADP [cytosol] + H+ [cytosol] + Phosphate [cytosol] + L-Prolinylglycine [cytosol]. L-Prolinylglycine (Pro-Gly) transport via ABC system (periplasm), encoded by (WP_007876103.1 and WP_079210606.1 and WP_079212157.1) or (WP_007876099.1 and WP_007876101.1 and WP_079212157.1 and WP_079212480.1) or (WP_007876101.1 and WP_007876103.1 and WP_079210606.1 and WP_079212157.1) or (WP_007875527.1 and WP_007876101.1 and WP_007876103.1 and WP_079210606.1 and WP_079212157.1) or (WP_007876099.1 and WP_007876101.1 and WP_007876103.1 and WP_079212157.1 and WP_079212480.1) or (WP_007876099.1 and WP_007876101.1 and WP_079212157.1 and WP_079212480.1 and WP_079213909.1).
- ATP [cytosol] + H2O [cytosol] + L-Proline [periplasm] => ADP [cytosol] + H+ [cytosol] + Phosphate [cytosol] + L-Proline [cytosol]. L-proline transport via ABC system (periplasm), encoded by WP_007879568.1 or (WP_007879566.1 and WP_007879568.1) or (WP_079210558.1 and WP_079212202.1) or (WP_007874396.1 and WP_007874400.1 and WP_007874402.1 and WP_079211725.1).
- H+ [periplasm] + L-Proline [periplasm] => H+ [cytosol] + L-Proline [cytosol]. L-proline reversible transport via proton symport (periplasm), encoded by WP_007877604.1 or WP_039860153.1.
- H+ [periplasm] + Psicoselysine [periplasm] => H+ [cytosol] + Psicoselysine [cytosol]. Psicoselysine transport via proton symport (periplasm), no gene assigned.
- ATP [cytosol] + H2O [cytosol] + Putrescine [periplasm] => ADP [cytosol] + H+ [cytosol] + Phosphate [cytosol] + Putrescine [cytosol]. Putrescine transport via ABC system (periplasm) (EC 3.6.3.31), encoded by WP_079211123.1 or WP_079213292.1 or (WP_064321871.1 and WP_079213707.1) or (WP_079211124.1 and WP_167377108.1) or (WP_007877090.1 and WP_007877395.1 and WP_079211124.1) or (WP_007877395.1 and WP_079211124.1 and WP_167377108.1) or (WP_007879666.1 and WP_064321871.1 and WP_079213707.1) or (WP_007878228.1 and WP_007878229.1 and WP_007880012.1 and WP_167377108.1) or (WP_007879660.1 and WP_007879666.1 and WP_064321871.1 and WP_079213707.1).
- H+ [periplasm] + Pyruvate [periplasm] => H+ [cytosol] + Pyruvate [cytosol]. Pyruvate reversible transport via proton symport (periplasm), no gene assigned.
- P-methyltoluene [periplasm] => P-methyltoluene [cytosol]. P methyltoluene passive diffusion, no gene assigned.
- 3 Hydroxy 4Z decenic acid [periplasm] <=> 3 Hydroxy 4Z decenic acid [cytosol]. R 3 Hydroxy acid transport diffusion C101   periplasm, no gene assigned.
- 3 hydroxynonanoic acid [periplasm] <=> 3 hydroxynonanoic acid [cytosol]. R 3 Hydroxy acid transport diffusion C90   periplasm, no gene assigned.
- 3 Hydroxy 6acetylthiohexanoic acid [periplasm] <=> 3 Hydroxy 6acetylthiohexanoic acid [cytosol]. R 3 Hydroxyacetylthio acid transport diffusion C60   periplasm, no gene assigned.
- ATP [cytosol] + H2O [cytosol] + D-Ribose [periplasm] => ADP [cytosol] + H+ [cytosol] + Phosphate [cytosol] + D-Ribose [cytosol]. D-ribose transport via ABC system (periplasm) (EC 3.6.3.17), encoded by WP_167377107.1 or (WP_079212195.1 and WP_167377095.1) or (WP_007877819.1 and WP_007880217.1 and WP_079213834.1) or (WP_007878322.1 and WP_007880217.1 and WP_079210957.1) or (WP_007880217.1 and WP_079213574.1 and WP_079213834.1) or (WP_064321480.1 and WP_079211758.1 and WP_079213833.1) or (WP_079212194.1 and WP_079212195.1 and WP_079212196.1) or (WP_079212194.1 and WP_079212195.1 and WP_167377095.1) or (WP_079210538.1 and WP_079210539.1 and WP_079210540.1 and WP_079212038.1) or (WP_079212194.1 and WP_079212195.1 and WP_079212196.1 and WP_167377095.1).
- ATP [cytosol] + H2O [cytosol] + Salmochelin-S4 [cytosol] => ADP [cytosol] + H+ [cytosol] + Phosphate [cytosol] + Salmochelin-S4 [periplasm]. Salmochelin S4 transport via ABC system periplasm, no gene assigned.
- Salmochelin-SX [periplasm] <=> Salmochelin-SX [cytosol]. Salmochelin SX facilitated transport periplasm, no gene assigned.
- H+ [periplasm] + Shikimate [periplasm] => H+ [cytosol] + Shikimate [cytosol]. Shikimate transport in via proton symport (periplasm), encoded by WP_007877756.1 or WP_079211280.1.
- ATP [cytosol] + H2O [cytosol] + Sulfite [periplasm] => ADP [cytosol] + H+ [cytosol] + Phosphate [cytosol] + Sulfite [cytosol]. Sulfite transport via ABC system (periplasm), encoded by (WP_051063921.1 and WP_079211390.1 and WP_079211391.1) or (WP_007873135.1 and WP_051063921.1 and WP_079211390.1 and WP_079211391.1) or (WP_007873135.1 and WP_079211389.1 and WP_079211390.1 and WP_079211391.1).
- Sodium [periplasm] + Sulfate [periplasm] => Sodium [cytosol] + Sulfate [cytosol]. Sulfate transport via sodium symport, encoded by WP_064321777.1.
- ATP [cytosol] + H2O [cytosol] + Spermidine [periplasm] => ADP [cytosol] + H+ [cytosol] + Phosphate [cytosol] + Spermidine [cytosol]. Spermidine transport via ABC system (periplasm) (EC 3.6.3.31), encoded by WP_079211123.1 or (WP_079211124.1 and WP_167377108.1) or (WP_007877090.1 and WP_007877395.1 and WP_079211124.1) or (WP_007877395.1 and WP_079211124.1 and WP_167377108.1) or (WP_007878228.1 and WP_007878229.1 and WP_007880012.1 and WP_167377108.1).
- Phosphoenolpyruvate [cytosol] + Sucrose [periplasm] => Pyruvate [cytosol] + Sucrose 6-phosphate [cytosol]. Sucrose transport via PEP:Pyr  (periplasm), encoded by WP_079213028.1.
- ATP [cytosol] + H2O [cytosol] + Sulfoacetate [periplasm] => ADP [cytosol] + H+ [cytosol] + Phosphate [cytosol] + Sulfoacetate [cytosol]. Sulfoacetate transport via ABC system (periplasm), encoded by WP_007876245.1 or WP_079211154.1 or WP_079212454.1 or WP_079213872.1 or (WP_007879908.1 and WP_079213636.1 and WP_079213637.1).
- ATP [cytosol] + H2O [cytosol] + Taurine [periplasm] => ADP [cytosol] + H+ [cytosol] + Phosphate [cytosol] + Taurine [cytosol]. Taurine transport via ABC system (periplasm) (EC 3.6.3.36), encoded by WP_007876245.1 or WP_079213636.1 or WP_079213872.1 or (WP_007879908.1 and WP_079213636.1) or (WP_007879908.1 and WP_079213636.1 and WP_079213637.1).
- Thiocyanate [periplasm] <=> Thiocyanate [cytosol]. Thiocyanate transport via diffusion  periplasm to periplasm, spontaneous (no gene).
- ATP [cytosol] + H2O [cytosol] + Thiamin [periplasm] => ADP [cytosol] + H+ [cytosol] + Phosphate [cytosol] + Thiamin [cytosol]. Thiamine transport via ABC system (periplasm), encoded by (WP_007876740.1 and WP_079212290.1) or (WP_007876740.1 and WP_079212290.1 and WP_193435246.1).
- 2 4 6 Trinitrotoluene [periplasm] => 2 4 6 Trinitrotoluene [cytosol]. Trinitrotoluene transport via diffusion  periplasm to cytosol  irreversible, no gene assigned.
- H+ [periplasm] + Toluene [periplasm] => H+ [cytosol] + Toluene [cytosol]. Toluene transport in via proton symport, no gene assigned.
- Phosphoenolpyruvate [cytosol] + Trehalose [periplasm] => Pyruvate [cytosol] + Alpha,alpha'-Trehalose 6-phosphate [cytosol]. Trehalose transport via PEP:Pyr PTS (periplasm) (EC 2.7.1.69), encoded by WP_079213028.1.
- H+ [periplasm] + Tetracycline [periplasm] => H+ [cytosol] + Tetracycline [cytosol]. Tetracycline transport, no gene assigned.
- H+ [periplasm] + Uracil [periplasm] => H+ [cytosol] + Uracil [cytosol]. Uracil transport in via proton symport (periplasm), encoded by WP_007877829.1 or WP_152027343.1.
- Urea [periplasm] <=> Urea [cytosol]. Urea transport via facilitate diffusion (periplasm), no gene assigned.
- H+ [periplasm] + Xanthine [periplasm] => H+ [cytosol] + Xanthine [cytosol]. Xanthine transport in via proton symport (periplasm), encoded by WP_152027343.1.
- Xanthine [periplasm] <=> Xanthine [cytosol]. Xanthine reversible transport (periplasm), no gene assigned.
- H+ [periplasm] + L-Xylulose [periplasm] => H+ [cytosol] + L-Xylulose [cytosol]. L-xylulose transport in via proton symport (periplasm), encoded by WP_079213722.1 and WP_079213723.1.
- ATP [cytosol] + H2O [cytosol] + D-Xylose [periplasm] => ADP [cytosol] + H+ [cytosol] + Phosphate [cytosol] + D-Xylose [cytosol]. D-xylose transport via ABC system (periplasm), encoded by WP_064321206.1 and WP_064321207.1 and WP_079213446.1.
- H+ [periplasm] + Potassium [periplasm] + Zinc [cytosol] => H+ [cytosol] + Potassium [cytosol] + Zinc [periplasm]. Zinc transport out via antiport (periplasm), encoded by WP_079211461.1 or (WP_079211071.1 and WP_079211461.1).
- ATP [cytosol] + H2O [cytosol] + (2R,4S)-2-methyl-2,3,3,4-tetrahydroxytetrahydrofuran [periplasm] => ADP [cytosol] + H+ [cytosol] + (2R,4S)-2-methyl-2,3,3,4-tetrahydroxytetrahydrofuran [cytosol] + Phosphate [cytosol]. Autoinducer-2 ABC transporter, encoded by WP_007879134.1 and WP_079213294.1 and WP_079213832.1 and WP_079213833.1.
- (2R,4S)-2-methyl-2,3,3,4-tetrahydroxytetrahydrofuran [cytosol] => (2R,4S)-2-methyl-2,3,3,4-tetrahydroxytetrahydrofuran [periplasm]. Quorum signal AI-2 exporter, encoded by WP_152027307.1.
- L-Alanine [periplasm] + ATP [cytosol] + H2O [cytosol] => ADP [cytosol] + L-Alanine [cytosol] + H+ [cytosol] + Phosphate [cytosol]. L-alanine transport via ABC system (periplasm), encoded by (WP_079210558.1 and WP_079212202.1) or (WP_007872998.1 and WP_039860196.1 and WP_079211212.1) or (WP_007872998.1 and WP_007876804.1 and WP_039860190.1 and WP_039860196.1) or (WP_007872998.1 and WP_007876804.1 and WP_039860196.1 and WP_079211212.1) or (WP_007876804.1 and WP_039860190.1 and WP_039860196.1 and WP_079212306.1) or (WP_007872998.1 and WP_007876804.1 and WP_039860190.1 and WP_039860196.1 and WP_079213962.1) or (WP_007872998.1 and WP_007876804.1 and WP_039860196.1 and WP_079211212.1 and WP_079213962.1).
- L-Alanine [cytosol] => L-Alanine [periplasm]. L-alanine export via facilited diffusion, no gene assigned.
- L-Alanine [periplasm] + H+ [periplasm] => L-Alanine [cytosol] + H+ [cytosol]. L-alanine transport in via proton symport (periplasm), encoded by WP_064321384.1.
- L-Arabinose [periplasm] + ATP [cytosol] + H2O [cytosol] => ADP [cytosol] + L-Arabinose [cytosol] + H+ [cytosol] + Phosphate [cytosol]. L-arabinose transport via ABC system (periplasm) (EC 3.6.3.17), encoded by WP_079210539.1 or (WP_007878305.1 and WP_079213832.1).
- L-Arabinose [cytosol] + H+ [periplasm] => L-Arabinose [periplasm] + H+ [cytosol]. L-arabinose transport via proton antiport (periplasm), encoded by WP_079212504.1 or WP_079213198.1.
- Arsenate [periplasm] + H+ [periplasm] => Arsenate [cytosol] + H+ [cytosol]. Arsenate reversible transport via symport (periplasm), no gene assigned.
- Arsenate [cytosol] + Sodium [periplasm] => Arsenate [periplasm] + Sodium [cytosol]. Arsenate transporter via sodium antiport (periplasm), encoded by WP_079211276.1.
- ATP [cytosol] + Choline [periplasm] + H2O [cytosol] => ADP [cytosol] + Choline [cytosol] + H+ [cytosol] + Phosphate [cytosol]. Choline transport via ABC system (periplasm), encoded by (WP_079210678.1 and WP_079210679.1 and WP_079210680.1) or (WP_079212155.1 and WP_079212156.1 and WP_231195658.1) or (WP_079210678.1 and WP_079210679.1 and WP_079210680.1 and WP_079210681.1).
- Choline [cytosol] + H+ [periplasm] => Choline [periplasm] + H+ [cytosol]. Choline transport via proton antiport (periplasm), encoded by WP_007873721.1.
- ATP [cytosol] + D-Carnitine [periplasm] + H2O [cytosol] => ADP [cytosol] + D-Carnitine [cytosol] + H+ [cytosol] + Phosphate [cytosol]. D-carnitine transport via ABC system (periplasm), encoded by WP_007879568.1 or (WP_007879566.1 and WP_007879568.1).
- D-Carnitine [cytosol] + L-Carnitine [periplasm] => D-Carnitine [periplasm] + L-Carnitine [cytosol]. L-carnitine/D-carnitine antiporter (periplasm), no gene assigned.
- D-Carnitine [periplasm] + H+ [periplasm] => D-Carnitine [cytosol] + H+ [cytosol]. D-carnitine outward transport (H+ antiport), encoded by WP_007877604.1 or WP_039860153.1.
- ATP [cytosol] + Chromate [periplasm] + H2O [cytosol] => ADP [cytosol] + Chromate [cytosol] + H+ [cytosol] + Phosphate [cytosol]. Chromate transport via ABC system (periplasm), encoded by (WP_051063921.1 and WP_079211390.1 and WP_079211391.1) or (WP_007873135.1 and WP_051063921.1 and WP_079211390.1 and WP_079211391.1) or (WP_007873135.1 and WP_079211389.1 and WP_079211390.1 and WP_079211391.1).
- Chromate [cytosol] + H+ [periplasm] => Chromate [periplasm] + H+ [cytosol]. Chromate transport out via proton antiport (cytoplasm to periplasm), encoded by WP_079212131.1.
- ATP [cytosol] + L-Cysteine [cytosol] + H2O [cytosol] => ADP [cytosol] + L-Cysteine [periplasm] + H+ [cytosol] + Phosphate [cytosol]. L-cysteine export via ABC system (cytoplasm to periplasm) (EC 3.6.3.21), encoded by WP_079213821.1 and WP_079213822.1.
- ATP [cytosol] + L-Cysteine [periplasm] + H2O [cytosol] => ADP [cytosol] + L-Cysteine [cytosol] + H+ [cytosol] + Phosphate [cytosol]. L-cysteine uptake via ABC system (periplasm) (EC 3.6.3.21), encoded by (WP_007879428.1 and WP_039860371.1 and WP_079212899.1) or (WP_007879428.1 and WP_039860371.1 and WP_079212905.1).
- L-Cysteine [cytosol] => L-Cysteine [periplasm]. L-cysteine export via facilitated transport, encoded by WP_079211840.1 or WP_079212056.1 or WP_079212387.1.
- D Arabinose [periplasm] + ATP [cytosol] + H2O [cytosol] => ADP [cytosol] + D Arabinose [cytosol] + H+ [cytosol] + Phosphate [cytosol]. D-arabinose transport via ABC system (periplasm), encoded by WP_079210539.1.
- D Arabinose [cytosol] + H+ [periplasm] => D Arabinose [periplasm] + H+ [cytosol]. D-arabinose transport via proton antiport (periplasm), encoded by WP_079213198.1.
- Fe2+ [periplasm] + GTP [cytosol] + H2O [cytosol] => Fe2+ [cytosol] + GDP [cytosol] + H+ [cytosol] + Phosphate [cytosol]. Iron (II) transport via ABC system (GTP) (periplasm), encoded by WP_007876941.1 or WP_064320216.1.
- Fe2+ [cytosol] + H+ [periplasm] + Potassium [periplasm] => Fe2+ [periplasm] + H+ [cytosol] + Potassium [cytosol]. Iron(II) transport out via antiport (periplasm), encoded by WP_079211461.1 or (WP_079211071.1 and WP_079211461.1).
- ATP [cytosol] + Glycine betaine [periplasm] + H2O [cytosol] => ADP [cytosol] + Glycine betaine [cytosol] + H+ [cytosol] + Phosphate [cytosol]. Glycine betaine transport via ABC system (periplasm), encoded by (WP_007879566.1 and WP_007879568.1) or (WP_079210678.1 and WP_079210679.1) or (WP_007879565.1 and WP_079212155.1 and WP_079212156.1) or (WP_079210678.1 and WP_079210679.1 and WP_079210680.1) or (WP_079212155.1 and WP_079212156.1 and WP_231195658.1) or (WP_079210678.1 and WP_079210679.1 and WP_079210680.1 and WP_079210681.1).
- Glycine betaine [cytosol] + H+ [periplasm] => Glycine betaine [periplasm] + H+ [cytosol]. Glycine betaine transport via proton antiport (periplasm), encoded by WP_007873721.1.
- Glycine betaine [periplasm] + H+ [periplasm] => Glycine betaine [cytosol] + H+ [cytosol]. Glycine betaine transport via proton symport (periplasm), encoded by WP_007877604.1.
- Glycine [periplasm] + H+ [periplasm] => Glycine [cytosol] + H+ [cytosol]. Glycine transport in via proton symport (periplasm), encoded by WP_064321384.1.
- Glycine [cytosol] <=> Glycine [periplasm]. Glycine transport via facillitated diffusion, no gene assigned.
- ATP [cytosol] + Reduced glutathione [cytosol] + H2O [cytosol] => ADP [cytosol] + Reduced glutathione [periplasm] + H+ [cytosol] + Phosphate [cytosol]. Glutathione export via ABC system (cytoplasm to periplasm), encoded by WP_079213821.1 and WP_079213822.1.
- ATP [cytosol] + Reduced glutathione [periplasm] + H2O [cytosol] => ADP [cytosol] + Reduced glutathione [cytosol] + H+ [cytosol] + Phosphate [cytosol]. Reduced glutathione via ABC system (periplasm), encoded by (WP_007880117.1 and WP_079212916.1 and WP_079213765.1 and WP_079213909.1) or (WP_079212916.1 and WP_079213036.1 and WP_079213765.1 and WP_079213909.1).
- ATP [cytosol] + H2O [cytosol] + L-Leucine [periplasm] => ADP [cytosol] + H+ [cytosol] + L-Leucine [cytosol] + Phosphate [cytosol]. L-leucine transport via ABC system (periplasm), encoded by (WP_007879288.1 and WP_007879290.1) or (WP_079210558.1 and WP_079212202.1) or (WP_007872998.1 and WP_039860196.1 and WP_079211212.1) or (WP_007872998.1 and WP_007876804.1 and WP_039860190.1 and WP_039860196.1) or (WP_007872998.1 and WP_007876804.1 and WP_039860196.1 and WP_079211212.1) or (WP_007874396.1 and WP_007874400.1 and WP_007874402.1 and WP_079211725.1) or (WP_007876804.1 and WP_039860190.1 and WP_039860196.1 and WP_079212306.1) or (WP_007876804.1 and WP_039860190.1 and WP_039860196.1 and WP_079213962.1) or (WP_007876804.1 and WP_039860196.1 and WP_079211212.1 and WP_079212306.1) or (WP_007872998.1 and WP_007876804.1 and WP_039860190.1 and WP_039860196.1 and WP_079213962.1) or (WP_007872998.1 and WP_007876804.1 and WP_039860196.1 and WP_079211212.1 and WP_079212306.1) or (WP_007872998.1 and WP_007876804.1 and WP_039860196.1 and WP_079211212.1 and WP_079213962.1) or (WP_007876799.1 and WP_007876804.1 and WP_039860190.1 and WP_039860196.1 and WP_079213962.1) or (WP_007876804.1 and WP_039860196.1 and WP_079211212.1 and WP_079213807.1 and WP_079213962.1).
- H+ [periplasm] + L-Leucine [cytosol] => H+ [cytosol] + L-Leucine [periplasm]. L-leucine transport out via proton antiport (periplasm), encoded by WP_079213494.1.
- ATP [cytosol] + H2O [cytosol] + L-Lysine [periplasm] => ADP [cytosol] + H+ [cytosol] + L-Lysine [cytosol] + Phosphate [cytosol]. L-lysine transport via ABC system (periplasm) (EC 3.6.3.21), encoded by (WP_079210567.1 and WP_079212823.1) or (WP_079213390.1 and WP_079213391.1) or (WP_007874831.1 and WP_007877709.1 and WP_079213391.1) or (WP_079212669.1 and WP_079213390.1 and WP_079213391.1) or (WP_007874829.1 and WP_007879349.1 and WP_039859731.1 and WP_079210567.1) or (WP_007874831.1 and WP_007877612.1 and WP_007877709.1 and WP_079213391.1).
- H+ [periplasm] + L-Lysine [cytosol] => H+ [cytosol] + L-Lysine [periplasm]. L-lysine transport out via proton antiport (cytoplasm to periplasm), encoded by WP_079211723.1.
- ATP [cytosol] + H2O [cytosol] + L-Methionine [periplasm] => ADP [cytosol] + H+ [cytosol] + L-Methionine [cytosol] + Phosphate [cytosol]. L-methionine transport via ABC system (periplasm), encoded by WP_079213774.1 or (WP_007879402.1 and WP_079213774.1) or (WP_079211321.1 and WP_079212604.1) or (WP_007876310.1 and WP_079212604.1 and WP_161492423.1) or (WP_007874396.1 and WP_007874400.1 and WP_007874402.1 and WP_079211725.1).
- H+ [periplasm] + L-Methionine [cytosol] => H+ [cytosol] + L-Methionine [periplasm]. L-methionine tranport out via proton antiport (periplasm), encoded by WP_079213494.1.
- ATP [cytosol] + H2O [cytosol] + Protoheme [periplasm] => ADP [cytosol] + H+ [cytosol] + Protoheme [cytosol] + Phosphate [cytosol]. Protoheme transport via ABC system  periplasm to cytosol, encoded by WP_007878905.1 and WP_007878910.1 and WP_064321625.1.
- ATP [cytosol] + H2O [cytosol] + Protoheme [cytosol] => ADP [cytosol] + H+ [cytosol] + Protoheme [periplasm] + Phosphate [cytosol]. Protoheme transport via ABC system (periplasm) (EC 3.6.3.41), encoded by WP_007873106.1 or (WP_079211381.1 and WP_079211382.1) or (WP_079211381.1 and WP_079211670.1) or (WP_007873106.1 and WP_079211381.1 and WP_079211382.1).
- H+ [periplasm] + L-Phenylalanine [periplasm] => H+ [cytosol] + L-Phenylalanine [cytosol]. L-phenylalanine reversible transport via proton symport (periplasm), encoded by WP_079210828.1.
- L-Phenylalanine [cytosol] => L-Phenylalanine [periplasm]. L-phenylalanine transport out (periplasm), encoded by WP_079210828.1.
- 2 H+ [periplasm] + Succinate [periplasm] => 2 H+ [cytosol] + Succinate [cytosol]. Succinate transport via proton symport (2 H) (periplasm), encoded by WP_079210893.1.
- Succinate [cytosol] + D-tartrate [periplasm] <=> Succinate [periplasm] + D-tartrate [cytosol]. Succinate:D-tartrate antiporter (periplasm), no gene assigned.
- ATP [cytosol] + H2O [cytosol] + L-Threonine [periplasm] => ADP [cytosol] + H+ [cytosol] + Phosphate [cytosol] + L-Threonine [cytosol]. L-threonine transport via ABC system (periplasm), encoded by (WP_007872998.1 and WP_039860196.1 and WP_079211212.1) or (WP_007872998.1 and WP_007876804.1 and WP_039860190.1 and WP_039860196.1) or (WP_007872998.1 and WP_007876804.1 and WP_039860196.1 and WP_079211212.1) or (WP_007876804.1 and WP_039860190.1 and WP_039860196.1 and WP_079212306.1) or (WP_007872998.1 and WP_007876804.1 and WP_039860190.1 and WP_039860196.1 and WP_079213962.1) or (WP_007872998.1 and WP_007876804.1 and WP_039860196.1 and WP_079211212.1 and WP_079212306.1) or (WP_007872998.1 and WP_007876804.1 and WP_039860196.1 and WP_079211212.1 and WP_079213962.1).
- H+ [periplasm] + L-Threonine [cytosol] => H+ [cytosol] + L-Threonine [periplasm]. L-threonine efflux transport via proton antiport (periplasm), encoded by WP_079212426.1 or WP_079213920.1.
- H+ [periplasm] + L-Tryptophan [periplasm] => H+ [cytosol] + L-Tryptophan [cytosol]. L-tryptophan reversible transport via proton symport (periplasm), encoded by WP_079210828.1.
- L-Tryptophan [cytosol] => L-Tryptophan [periplasm]. L-tryptophan transport out (periplasm), encoded by WP_079210828.1.
- H+ [periplasm] + L-Tyrosine [periplasm] => H+ [cytosol] + L-Tyrosine [cytosol]. L-tyrosine reversible transport via proton symport (periplasm), encoded by WP_079210828.1.
- L-Tyrosine [cytosol] => L-Tyrosine [periplasm]. L-tyrosine transport out (periplasm), encoded by WP_079210828.1.
- ATP [cytosol] + H2O [cytosol] + L-Valine [periplasm] => ADP [cytosol] + H+ [cytosol] + Phosphate [cytosol] + L-Valine [cytosol]. L-valine transport via ABC system (periplasm), encoded by (WP_007879288.1 and WP_007879290.1) or (WP_007872998.1 and WP_039860196.1 and WP_079211212.1) or (WP_007872998.1 and WP_007876804.1 and WP_039860190.1 and WP_039860196.1) or (WP_007872998.1 and WP_007876804.1 and WP_039860196.1 and WP_079211212.1) or (WP_007874396.1 and WP_007874400.1 and WP_007874402.1 and WP_079211725.1) or (WP_007876804.1 and WP_039860190.1 and WP_039860196.1 and WP_079212306.1) or (WP_007872998.1 and WP_007876804.1 and WP_039860190.1 and WP_039860196.1 and WP_079213962.1) or (WP_007872998.1 and WP_007876804.1 and WP_039860196.1 and WP_079211212.1 and WP_079212306.1) or (WP_007872998.1 and WP_007876804.1 and WP_039860196.1 and WP_079211212.1 and WP_079213962.1) or (WP_007876799.1 and WP_007876804.1 and WP_039860190.1 and WP_039860196.1 and WP_079213962.1).
- H+ [periplasm] + L-Valine [cytosol] => H+ [cytosol] + L-Valine [periplasm]. L-valine transport out via proton antiport (periplasm), encoded by WP_079212585.1.
- H+ [periplasm] + L-Valine [periplasm] => H+ [cytosol] + L-Valine [cytosol]. L-valine reversible transport via proton symport (periplasm), encoded by WP_079212585.1.

Subsystem: Transport, Inner Membrane